Folate biosynthesis in Halothermothrix orenii (strain H 168 / OCM 544 / DSM 9562)
Subsystem of Path2Models BMID000000140719, a genome-scale metabolic model of Halothermothrix orenii (strain H 168 / OCM 544 / DSM 9562). It holds 7 reactions and 4 genes.
The model assigns no subsystems; reactions are grouped by the KEGG pathway of their KEGG reaction, so a group may be only a fragment of its pathway. Arrows are two-way because the pipeline did not curate directions.

1. 7,8-dihydropteroate:L-glutamate ligase (ADP-forming) (MNXR32670_i), EC 6.3.2.12, 6.3.2.17
   H(+) + dihydrofolate(2-) + ADP + phosphate <=> ATP + L-glutamate + 7,8-dihydropteroate  (intracellular)
   Genes: Hore_14370 or MetaCyc_GHB1_1492_MONOMER

2. Tetrahydrofolyl-[Glu](n):L-glutamate gamma-ligase (ADP-forming) (MNXR36005_i), EC 6.3.2.17
   Tetrahydrofolyl-[Glu](n) + ATP + L-glutamate <=> Tetrahydrofolyl-[Glu](n) + ADP + phosphate  (intracellular)
   Genes: Hore_14370

3. Tetrahydrofolate:L-glutamate gamma-ligase (ADP-forming) (MNXR55940_i), EC 6.3.2.17
   ATP + (6S)-5,6,7,8-tetrahydrofolate + L-glutamate <=> a tetrahydrofolate-glutamate + ADP + phosphate  (intracellular)
   Genes: Hore_14370

4. chorismate:L-glutamine aminotransferase (MNXR30623_i), EC 2.6.1.85
   chorismate(2-) + L-glutamine zwitterion <=> 4-amino-4-deoxychorismate(1-) + L-glutamate  (intracellular)

5. 4-amino-4-deoxychorismate pyruvate-lyase (MNXR467_i), EC 4.1.3.38
   H(+) + pyruvate + 4-aminobenzoate <=> 4-amino-4-deoxychorismate(1-)  (intracellular)
   Genes: MetaCyc_GHB1_617_MONOMER or MetaCyc_GHB1_1724_MONOMER

6. 7-aminomethyl-7-carbaguanine:NADP+ oxidoreductase (MNXR8748_i), EC 1.7.1.13
   3 H(+) + 7-cyano-7-deazaguanine + 2 NADPH <=> 7-ammoniomethyl-7-deazaguanine + 2 NADP(+)  (intracellular)

7. 5,6,7,8-tetrahydrofolate:NADP+ oxidoreductase (MNXR1561_i), EC 1.5.1.3
   H(+) + dihydrofolate(2-) + NADPH <=> NADP(+) + (6S)-5,6,7,8-tetrahydrofolate  (intracellular)

Genes: Hore_14370, MetaCyc_GHB1_1492_MONOMER, MetaCyc_GHB1_617_MONOMER, MetaCyc_GHB1_1724_MONOMER